Chorismate Synthesis in an organism or community that the file does not name
Subsystem of 2015_10_15_model (marichards/methanococcus), a genome-scale metabolic model of an organism or community that the file does not name. It holds 9 reactions and 8 genes.

reaction | equation | compartment | EC | gene rule | PMID
Prephenate:NADP+ oxidoreductase(decarboxylating) | NADP + Prephenate -> CO2 + NADPH + p-hydroxyphenylpyruvate | cytosol | 1.3.1.13, 1.3.1.43 | mmp1514 | -
ATP:shikimate 3-phosphotransferase | ATP + Shikimate <-> ADP + 3-phosphoshikimate | cytosol | 2.7.1.71 | mmp0320 | -
Phosphoenolpyruvate:3-phosphoshikimate | Phosphoenolpyruvate + 3-phosphoshikimate <-> H+ + Phosphate + 5-O--1-Carboxyvinyl-3-phosphoshikimate | cytosol | 2.5.1.19 | mmp1205 | -
5-O-(1-Carboxyvinyl)-3-phosphoshikimate phosphate-lyase | 5-O--1-Carboxyvinyl-3-phosphoshikimate -> H+ + Phosphate + Chorismate | cytosol | 4.2.3.5 | mmp1333 | -
Shikimate:NADP+ 5-oxidoreductase | NADP + Shikimate <-> H+ + NADPH + 3-Dehydroshikimate | cytosol | 1.1.1.25, 1.1.1.282 | mmp0936 | -
Prephenate:NAD+ oxidoreductase(decarboxylating) | NAD + Prephenate -> CO2 + NADH + p-hydroxyphenylpyruvate | cytosol | 1.3.1.12, 1.3.1.43, 1.3.1.52 | mmp1514 | -
Phosphoenolpyruvate:D-erythrose-4-phosphate | H2O + Phosphoenolpyruvate + D-Erythrose4-phosphate -> H+ + DAHP + Phosphate | cytosol | 2.5.1.54, 4.1.2.15 | mmp1528 | -
2-Dehydro-3-deoxy-D-arabino-heptonate 7-phosphate phosphate-lyase | DAHP -> H+ + 5-Dehydroquinate + Phosphate | cytosol | 4.2.3.4, 4.6.1.3 | mmp0006 | -
3-Dehydroquinate hydro-lyase | 5-Dehydroquinate -> H2O + 3-Dehydroshikimate | cytosol | 4.2.1.10 | mmp1394 | -

Genes: mmp0006, mmp1394, mmp1333, mmp1205, mmp1514, mmp0320, mmp0936, mmp1528